NAD metabolism in Bacillus atrophaeus ATCC 49822 1
Subsystem of AGORA2 Bacillus atrophaeus ATCC 49822 1, a genome-scale metabolic model of Bacillus atrophaeus ATCC 49822 1, version 2.01. It holds 18 reactions and 20 genes.

- L-aspartate + H2O + O2 => Hydrogen peroxide + Ammonium + Oxaloacetate in the cytosol. L-aspartate oxidase (EC 1.4.3.16), encoded by g.3133.peg.2139. MetaNetX MNXR81763.
- L-aspartate + O2 => Hydrogen peroxide + H+ + Iminoaspartate in the cytosol. L-aspartate oxidase (EC 1.4.3.16), encoded by 743710.3.321.peg. MetaNetX MNXR81767.
- Dihydroxyacetone phosphate + Iminoaspartate => 2 H2O + phosphate + quinolinate(2-) in the cytosol. quinolinate synthase (EC 4.1.99.-), encoded by 743710.3.319.peg. MetaNetX MNXR84092.
- 2 H+ + 5-Phospho-alpha-D-ribose 1-diphosphate + quinolinate(2-) => CO2 + Nicotinate D-ribonucleotide + Diphosphate in the cytosol. Nicotinate-Nucleotide Diphosphorylase (Carboxylating) (EC 2.4.2.19), encoded by 743710.3.320.peg. Rhea 12736; KEGG R03348; MetaNetX MNXR101980.
- ATP + H+ + Nicotinate D-ribonucleotide => Deamino-NAD+ + Diphosphate in the cytosol. Nicotinate-Nucleotide Adenylyltransferase (EC 2.7.7.1, 2.7.7.18), encoded by 743710.3.1594.peg. Rhea 22863; KEGG R03005; MetaNetX MNXR101978.
- ATP + Deamino-NAD+ + Ammonium => AMP + H+ + NAD+ + Diphosphate in the cytosol. NAD synthase (nh3) (EC 6.3.1.5, 6.3.5.1), encoded by 743710.3.2883.peg. Rhea 21191; KEGG R00189; MetaNetX MNXR101897.
- 5,6-Dimethylbenzimidazole + Nicotinate D-ribonucleotide => N1-(5-Phospho-alpha-D-ribosyl)-5,6-dimethylbenzimidazole + H+ + Nicotinate in the cytosol. Nicotinate-nucleotide dimethylbenzimidazole phosphoribosyltransferase (EC 2.4.2.21), no gene assigned. MetaNetX MNXR3837.
- H+ + Nicotinate + 5-Phospho-alpha-D-ribose 1-diphosphate => Nicotinate D-ribonucleotide + Diphosphate in the cytosol. NAPRTase (EC 2.4.2.11), encoded by g.3133.peg.1622. MetaNetX MNXR101910.
- H2O + Nicotinate D-ribonucleotide => Nicotinate D-ribonucleoside + phosphate in the cytosol. Nicotinate D-Ribonucleotide Phosphohydrolase (EC 3.1.3.-, 3.1.3.5), encoded by g.3133.peg.3473 or g.3133.peg.3113. Rhea 30938; KEGG R03346; MetaNetX MNXR102027.
- H+ + Nicotinate + alpha-D-Ribose 1-phosphate <=> Nicotinate D-ribonucleoside + phosphate in the cytosol. nucleotide phosphatase (EC 2.4.2.1), encoded by g.3133.peg.1130 or g.3133.peg.2126 or g.3133.peg.280. MetaNetX MNXR3856.
- H2O + NMN <=> Ammonium + Nicotinate D-ribonucleotide in the cytosol. Nicotinamide-D-Ribonucleotide Amidohydrolase (EC 3.5.1.42), encoded by g.3133.peg.2737. MetaNetX MNXR83456.
- L-aspartate + FMN => Reduced FMN + H+ + Iminoaspartate in the cytosol. L-aspartate oxidase (EC 1.4.3.16), encoded by 743710.3.peg.321.
- ATP + NAD+ => ADP + H+ + NADP+ in the cytosol. NAD Kinase (EC 2.7.1.23), encoded by g.3133.peg.2031 or g.3133.peg.3231. Rhea 18632; KEGG R00104; MetaNetX MNXR101882.
- dTTP + NAD+ => dTDP + H+ + NADP+ in the cytosol. NAD kinase (dTTP) (EC 2.7.1.23), encoded by g.3133.peg.2031 or g.3133.peg.3231. MetaNetX MNXR94325.
- ATP + H+ + NMN => NAD+ + Diphosphate in the cytosol. nicotinamide-nucleotide adenylyltransferase (EC 2.7.7.1, 2.7.7.18), encoded by g.3133.peg.285. Rhea 21363; KEGG R00137; MetaNetX MNXR95841.
- ADP + H+ + NMN => ATP + N-Ribosylnicotinamide in the cytosol. NMN phosphatase (EC 3.1.3.2), encoded by g.3133.peg.1562. MetaNetX MNXR4644.
- phosphate + N-Ribosylnicotinamide <=> H+ + Nicotinamide + alpha-D-Ribose 1-phosphate in the cytosol. Purine-Nucleoside Phosphorylase (EC 2.4.2.-, 2.4.2.1), encoded by (g.3133.peg.280 or g.3133.peg.1130 or g.3133.peg.2126) or g.3133.peg.280. KEGG R02294; MetaNetX MNXR103048.
- H2O + Nicotinamide => Nicotinate + Ammonium in the cytosol. nicotinamidase (EC 3.5.1.19), encoded by g.3133.peg.414 or g.3133.peg.1239. MetaNetX MNXR83458.

Genes: g.3133.peg.2139, 743710.3.321.peg, 743710.3.peg.321, g.3133.peg.2031, g.3133.peg.3231, 743710.3.2883.peg, g.3133.peg.1622, g.3133.peg.285, g.3133.peg.1562, g.3133.peg.414, g.3133.peg.1239, 743710.3.1594.peg, 743710.3.320.peg, g.3133.peg.1130, g.3133.peg.2126, g.3133.peg.280, g.3133.peg.3473, g.3133.peg.3113, 743710.3.319.peg, g.3133.peg.2737